Lipoic acid metabolism in Nautilia profundicola (strain ATCC BAA-1463 / DSM 18972 / AmH)
Subsystem of Path2Models BMID000000140981, a genome-scale metabolic model of Nautilia profundicola (strain ATCC BAA-1463 / DSM 18972 / AmH). It holds 4 reactions and 2 genes.
The model assigns no subsystems; reactions are grouped by the KEGG pathway of their KEGG reaction, so a group may be only a fragment of its pathway. Arrows are two-way because the pipeline did not curate directions.

1. protein N6-(octanoyl)lysine:sulfur sulfurtransferase, EC 2.8.1.8
   2 5'-deoxyadenosine + 2 L-methionine zwitterion + a [lipoyl-carrier protein] N6-lipoyl-L-lysine ⇌ 2 S-adenosyl-L-methionine + Protein N6-(octanoyl)lysine + 2 a sulfur acceptor  (intracellular)
   Genes: NAMH_0776

2. octanoyl-[acp]:protein N6-octanoyltransferase, EC 2.3.1.181
   apoprotein + octanoyl-[acyl-carrier protein] ⇌ Protein N6-(octanoyl)lysine + holo-[acyl-carrier protein]  (intracellular)
   Genes: NAMH_0777

3. lipoyl-[acp]:protein N6-lipoyltransferase, EC 2.3.1.181
   holo-[acyl-carrier protein] + a [lipoyl-carrier protein] N6-lipoyl-L-lysine ⇌ Lipoyl-[acp] + apoprotein  (intracellular)
   Genes: NAMH_0777

4. octanoyl-[acp]:sulfur sulfurtransferase, EC 2.8.1.8
   2 5'-deoxyadenosine + 2 L-methionine zwitterion + Lipoyl-[acp] ⇌ 2 S-adenosyl-L-methionine + 2 a sulfur acceptor + octanoyl-[acyl-carrier protein]  (intracellular)
   Genes: NAMH_0776